Path2Models BMID000000142521: Fatty acid biosynthesis
Organism: Corynebacterium glutamicum (strain ATCC 13032 / DSM 20300 / JCM 1318 / LMG 3730 / NCIMB 10025)
44 reactions and 13 genes.
The model assigns no subsystems; reactions are grouped by the KEGG pathway of their KEGG reaction, so a group may be only a fragment of its pathway. Arrows are two-way because the pipeline did not curate directions.

1. R07763, EC 1.1.1.100
   H(+) + 3-Oxostearoyl-[acp] + NADPH ⇌ 3-Hydroxyoctadecanoyl-[acp] + NADP(+)  (intracellular)
   Genes: cg0344 or cg0825 or cg0957 or cg2743
   KEGG R07763

2. R07764, EC 4.2.1.134
   H2O + (2E)-Octadecenoyl-[acp] ⇌ 3-Hydroxyoctadecanoyl-[acp]  (intracellular)
   Genes: cg0957 or cg2743
   KEGG R07764

3. (3R)-3-Hydroxypalmitoyl-[acyl-carrier-protein]:NADP+ oxidoreductase, EC 1.1.1.100, 2.3.1.85, 2.3.1.86
   H(+) + 3-oxopalmitoyl-[acyl-carrier protein] + NADPH ⇌ (3R)-3-Hydroxypalmitoyl-[acyl-carrier protein] + NADP(+)  (intracellular)
   Genes: cg0344 or cg0825 or cg0957 or cg2743
   KEGG R04543

4. (3R)-3-Hydroxypalmitoyl-[acyl-carrier-protein] hydro-lyase, EC 2.3.1.85, 2.3.1.86, 4.2.1.59, 4.2.1.61
   H2O + trans-Hexadec-2-enoyl-[acp] ⇌ (3R)-3-Hydroxypalmitoyl-[acyl-carrier protein]  (intracellular)
   Genes: cg0957 or cg2743
   KEGG R04544

5. (3R)-3-Hydroxytetradecanoyl-[acyl-carrier-protein]:NADP+ oxidoreductase, EC 1.1.1.100, 2.3.1.85, 2.3.1.86
   H(+) + 3-Oxotetradecanoyl-[acp] + NADPH ⇌ (3R)-3-Hydroxytetradecanoyl-[acyl-carrier protein] + NADP(+)  (intracellular)
   Genes: cg0344 or cg0825 or cg0957 or cg2743
   KEGG R04566

6. (3R)-3-Hydroxypalmitoyl-[acyl-carrier-protein] hydro-lyase, EC 2.3.1.85, 2.3.1.86, 4.2.1.59, 4.2.1.61
   H2O + trans-Tetradec-2-enoyl-[acp] ⇌ (3R)-3-Hydroxytetradecanoyl-[acyl-carrier protein]  (intracellular)
   Genes: cg0957 or cg2743
   KEGG R04568

7. (3R)-3-Hydroxydodecanoyl-[acyl-carrier-protein]:NADP+ oxidoreductase, EC 1.1.1.100, 2.3.1.85, 2.3.1.86
   H(+) + 3-Oxododecanoyl-[acp] + NADPH ⇌ (R)-3-Hydroxydodecanoyl-[acp] + NADP(+)  (intracellular)
   Genes: cg0344 or cg0825 or cg0957 or cg2743
   KEGG R04964

8. (3R)-3-Hydroxybutanoyl-[acyl-carrier-protein] hydro-lyase, EC 2.3.1.85, 2.3.1.86, 4.2.1.58, 4.2.1.59, 4.2.1.60, 4.2.1.61
   H2O + trans-Dodec-2-enoyl-[acp] ⇌ (R)-3-Hydroxydodecanoyl-[acp]  (intracellular)
   Genes: cg0957 or cg2743
   KEGG R04965

9. (3R)-3-Hydroxydecanoyl-[acyl-carrier-protein]:NADP+ oxidoreductase, EC 1.1.1.100, 2.3.1.85, 2.3.1.86
   H(+) + 3-Oxodecanoyl-[acp] + NADPH ⇌ (3R)-3-Hydroxydecanoyl-[acyl-carrier protein] + NADP(+)  (intracellular)
   Genes: cg0344 or cg0825 or cg0957 or cg2743
   KEGG R04534

10. (3R)-3-Hydroxybutanoyl-[acyl-carrier-protein] hydro-lyase, EC 2.3.1.85, 2.3.1.86, 4.2.1.58, 4.2.1.59, 4.2.1.60, 4.2.1.61
   H2O + trans-Dec-2-enoyl-[acp] ⇌ (3R)-3-Hydroxydecanoyl-[acyl-carrier protein]  (intracellular)
   Genes: cg0957 or cg2743
   KEGG R04535

11. (3R)-3-Hydroxyoctanoyl-[acyl-carrier-protein]:NADP+ oxidoreductase, EC 1.1.1.100, 2.3.1.85, 2.3.1.86
   H(+) + 3-Oxooctanoyl-[acp] + NADPH ⇌ (3R)-3-Hydroxyoctanoyl-[acyl-carrier protein] + NADP(+)  (intracellular)
   Genes: cg0344 or cg0825 or cg0957 or cg2743
   KEGG R04536

12. (3R)-3-Hydroxybutanoyl-[acyl-carrier-protein] hydro-lyase, EC 2.3.1.85, 2.3.1.86, 4.2.1.58, 4.2.1.59, 4.2.1.61
   H2O + trans-Oct-2-enoyl-[acp] ⇌ (3R)-3-Hydroxyoctanoyl-[acyl-carrier protein]  (intracellular)
   Genes: cg0957 or cg2743
   KEGG R04537

13. (3R)-3-Hydroxyhexanoyl-[acyl-carrier-protein]:NADP+ oxidoreductase, EC 1.1.1.100, 2.3.1.85, 2.3.1.86
   H(+) + 3-Oxohexanoyl-[acp] + NADPH ⇌ (R)-3-Hydroxyhexanoyl-[acp] + NADP(+)  (intracellular)
   Genes: cg0344 or cg0825 or cg0957 or cg2743
   KEGG R04953

14. (3R)-3-Hydroxybutanoyl-[acyl-carrier-protein] hydro-lyase, EC 2.3.1.85, 2.3.1.86, 4.2.1.58, 4.2.1.59
   H2O + trans-Hex-2-enoyl-[acp] ⇌ (R)-3-Hydroxyhexanoyl-[acp]  (intracellular)
   Genes: cg0957 or cg2743
   KEGG R04954

15. (3R)-3-Hydroxybutanoyl-[acyl-carrier protein]:NADP+ oxidoreductase, EC 1.1.1.100, 2.3.1.85, 2.3.1.86
   H(+) + acetoacetyl-[acyl-carrier protein] + NADPH ⇌ NADP(+) + (3R)-3-Hydroxybutanoyl-[acyl-carrier protein]  (intracellular)
   Genes: cg0344 or cg0825 or cg0957 or cg2743
   KEGG R04533

16. (3R)-3-Hydroxybutanoyl-[acyl-carrier-protein] hydro-lyase, EC 4.2.1.58, 4.2.1.59
   H2O + But-2-enoyl-[acyl-carrier protein] ⇌ (3R)-3-Hydroxybutanoyl-[acyl-carrier protein]  (intracellular)
   Genes: cg0957 or cg2743
   KEGG R04428

17. Hexadecanoyl-[acyl-carrier protein:malonyl-CoA C-acyltransferase(decarboxylating, oxoacyl- and enoyl-reducing and thioester-hydrolysing), EC 1.3.1.10, 2.3.1.85
   H(+) + trans-Hexadec-2-enoyl-[acp] + NADPH ⇌ NADP(+) + palmitoyl-[acyl-carrier protein]  (intracellular)
   Genes: cg0957 or cg2743
   KEGG R04970

18. Hexadecanoyl-[acyl-carrier protein]:malonyl-CoA C-acyltransferase(decarboxylating, oxoacyl- and enoyl-reducing), EC 1.3.1.9, 2.3.1.86
   H(+) + NADH(2-) + trans-Hexadec-2-enoyl-[acp] ⇌ NAD(+) + palmitoyl-[acyl-carrier protein]  (intracellular)
   Genes: cg0957 or cg2743
   KEGG R04969

19. R07762, EC 2.3.1.179, 2.3.1.199, 2.3.1.41
   CO(2) + 3-Oxostearoyl-[acp] + holo-[acyl-carrier protein] ⇌ carboxyacetyl-[acyl-carrier protein] + palmitoyl-[acyl-carrier protein]  (intracellular)
   Genes: cg0957 or cg2743
   KEGG R07762

20. Oleoyl-[acyl-carrier protein] hydrolase, EC 2.3.1.85, 3.1.2.14
   H2O + palmitoyl-[acyl-carrier protein] ⇌ H(+) + palmitate + holo-[acyl-carrier protein]  (intracellular)
   Genes: cg0957 or cg2743
   KEGG R01706

21. acetyl-CoA:[acyl-carrier-protein] S-acetyltransferase, EC 2.3.1.179, 2.3.1.180, 2.3.1.38, 2.3.1.41, 2.3.1.85, 2.3.1.86
   CoA + acetyl-[acyl-carrier protein] ⇌ acetyl-CoA(4-) + holo-[acyl-carrier protein]  (intracellular)
   Genes: cg0957 or cg2743 or MetaCyc_GJDM_831_MONOMER or MetaCyc_GJDM_2474_MONOMER
   KEGG R01624

22. Acyl-[acyl-carrier-protein]:malonyl-[acyl-carrier-protein] C-acyltransferase (decarboxylating), EC 2.3.1.179, 2.3.1.180, 2.3.1.41, 2.3.1.85, 2.3.1.86
   acetyl-[acyl-carrier protein] + carboxyacetyl-[acyl-carrier protein] ⇌ acetoacetyl-[acyl-carrier protein] + CO(2) + holo-[acyl-carrier protein]  (intracellular)
   Genes: cg0957 or cg2743
   KEGG R04355

23. butyryl-[acyl-carrier protein]:malonyl-[acyl-carrier-protein] C-acyltransferase (decarboxylating), EC 2.3.1.179, 2.3.1.180, 2.3.1.41, 2.3.1.85, 2.3.1.86
   CO(2) + 3-Oxohexanoyl-[acp] + holo-[acyl-carrier protein] ⇌ carboxyacetyl-[acyl-carrier protein] + Butyryl-[acp]  (intracellular)
   Genes: cg0957 or cg2743
   KEGG R04952

24. Butyryl-[acyl-carrier protein]:malonyl-CoA C-acyltransferase(decarboxylating, oxoacyl- and enoyl-reducing), EC 1.3.1.9, 2.3.1.86
   H(+) + NADH(2-) + But-2-enoyl-[acyl-carrier protein] ⇌ Butyryl-[acp] + NAD(+)  (intracellular)
   Genes: cg0957 or cg2743
   KEGG R04429

25. Butyryl-[acyl-carrier protein]:malonyl-CoA C-acyltransferase(decarboxylating, oxoacyl- and enoyl-reducing and thioester-hydrolysing), EC 1.3.1.10
   H(+) + But-2-enoyl-[acyl-carrier protein] + NADPH ⇌ Butyryl-[acp] + NADP(+)  (intracellular)
   Genes: cg0957 or cg2743
   KEGG R04430

26. Tetradecanoyl-[acyl-carrier protein]:malonyl-CoA C-acyltransferase(decarboxylating, oxoacyl- and enoyl-reducing and thioester-hydrolysing), EC 1.3.1.10, 2.3.1.85
   H(+) + trans-Tetradec-2-enoyl-[acp] + NADPH ⇌ NADP(+) + myristoyl-[acyl-carrier protein]  (intracellular)
   Genes: cg0957 or cg2743
   KEGG R04967

27. Tetradecanoyl-[acyl-carrier protein]:malonyl-[acyl-carrier-protein] C-acyltransferase (decarboxylating), EC 2.3.1.179, 2.3.1.180, 2.3.1.41, 2.3.1.85, 2.3.1.86
   CO(2) + 3-oxopalmitoyl-[acyl-carrier protein] + holo-[acyl-carrier protein] ⇌ carboxyacetyl-[acyl-carrier protein] + myristoyl-[acyl-carrier protein]  (intracellular)
   Genes: cg0957 or cg2743
   KEGG R04968

28. hexanoyl-[acyl-carrier protein]:malonyl-[acyl-carrier-protein] C-acyltransferase (decarboxylating), EC 2.3.1.179, 2.3.1.180, 2.3.1.41, 2.3.1.85, 2.3.1.86
   CO(2) + 3-Oxooctanoyl-[acp] + holo-[acyl-carrier protein] ⇌ carboxyacetyl-[acyl-carrier protein] + Hexanoyl-[acp]  (intracellular)
   Genes: cg0957 or cg2743
   KEGG R04957

29. Hexanoyl-[acyl-carrier protein]:malonyl-CoA C-acyltransferase(decarboxylating, oxoacyl- and enoyl-reducing), EC 1.3.1.9, 2.3.1.86
   H(+) + NADH(2-) + trans-Hex-2-enoyl-[acp] ⇌ Hexanoyl-[acp] + NAD(+)  (intracellular)
   Genes: cg0957 or cg2743
   KEGG R04955

30. Hexanoyl-[acyl-carrier protein]:oxoacyl- and enoyl-reducing and thioester-hydrolysing), EC 1.3.1.10, 2.3.1.85
   H(+) + trans-Hex-2-enoyl-[acp] + NADPH ⇌ Hexanoyl-[acp] + NADP(+)  (intracellular)
   Genes: cg0957 or cg2743
   KEGG R04956

31. Dodecanoyl-[acyl-carrier protein]: malonyl-CoA C-acyltransferase(decarboxylating, oxoacyl- and enoyl-reducing and thioester-hydrolysing), EC 1.3.1.10, 2.3.1.85
   H(+) + trans-Dodec-2-enoyl-[acp] + NADPH ⇌ NADP(+) + a dodecanoyl-[acp]  (intracellular)
   Genes: cg0957 or cg2743
   KEGG R04725

32. dodecanoyl-[acyl-carrier-protein]:malonyl-[acyl-carrier-protein] C-acyltransferase (decarboxylating), EC 2.3.1.179, 2.3.1.180, 2.3.1.41, 2.3.1.85, 2.3.1.86
   CO(2) + 3-Oxotetradecanoyl-[acp] + holo-[acyl-carrier protein] ⇌ carboxyacetyl-[acyl-carrier protein] + a dodecanoyl-[acp]  (intracellular)
   Genes: cg0957 or cg2743
   KEGG R04726

33. Dodecanoyl-[acyl-carrier protein]:malonyl-CoA C-acyltransferase(decarboxylating, oxoacyl- and enoyl-reducing), EC 1.3.1.9, 2.3.1.86
   H(+) + NADH(2-) + trans-Dodec-2-enoyl-[acp] ⇌ a dodecanoyl-[acp] + NAD(+)  (intracellular)
   Genes: cg0957 or cg2743
   KEGG R04724

34. Octanoyl-[acyl-carrier protein]:malonyl-CoA C-acyltransferase(decarboxylating, oxoacyl- and enoyl-reducing), EC 1.3.1.9, 2.3.1.86
   H(+) + NADH(2-) + trans-Oct-2-enoyl-[acp] ⇌ NAD(+) + octanoyl-[acyl-carrier protein]  (intracellular)
   Genes: cg0957 or cg2743
   KEGG R04958

35. Decanoyl-[acyl-carrier protein]:malonyl-CoA C-acyltransferase(decarboxylating, oxoacyl- and enoyl-reducing), EC 1.3.1.9, 2.3.1.86
   H(+) + NADH(2-) + trans-Dec-2-enoyl-[acp] ⇌ decanoyl-[acyl-carrier protein] + NAD(+)  (intracellular)
   Genes: cg0957 or cg2743
   KEGG R04961

36. Decanoyl-[acyl-carrier protein]:malonyl-[acyl-carrier-protein] C-acyltransferase (decarboxylating), EC 2.3.1.179, 2.3.1.180, 2.3.1.41, 2.3.1.85, 2.3.1.86
   CO(2) + 3-Oxododecanoyl-[acp] + holo-[acyl-carrier protein] ⇌ decanoyl-[acyl-carrier protein] + carboxyacetyl-[acyl-carrier protein]  (intracellular)
   Genes: cg0957 or cg2743
   KEGG R04963

37. Decanoyl-[acyl-carrier protein]:malonyl-CoA C-acyltransferase(decarboxylating, oxoacyl- and enoyl-reducing and thioester-hydrolysing), EC 1.3.1.10, 2.3.1.85
   H(+) + trans-Dec-2-enoyl-[acp] + NADPH ⇌ decanoyl-[acyl-carrier protein] + NADP(+)  (intracellular)
   Genes: cg0957 or cg2743
   KEGG R04962

38. Octanoyl-[acyl-carrier protein]:malonyl-CoA C-acyltransferase(decarboxylating, oxoacyl- and enoyl-reducing and thioester-hydrolysing), EC 1.3.1.10, 2.3.1.85
   H(+) + trans-Oct-2-enoyl-[acp] + NADPH ⇌ NADP(+) + octanoyl-[acyl-carrier protein]  (intracellular)
   Genes: cg0957 or cg2743
   KEGG R04959

39. Octanoyl-[acyl-carrier protein]:malonyl-[acyl-carrier-protein] C-acyltransferase (decarboxylating), EC 2.3.1.179, 2.3.1.180, 2.3.1.41, 2.3.1.85, 2.3.1.86
   CO(2) + 3-Oxodecanoyl-[acp] + holo-[acyl-carrier protein] ⇌ carboxyacetyl-[acyl-carrier protein] + octanoyl-[acyl-carrier protein]  (intracellular)
   Genes: cg0957 or cg2743
   KEGG R04960

40. Tetradecanoyl-[acyl-carrier protein]:malonyl-CoA C-acyltransferase(decarboxylating, oxoacyl- and enoyl-reducing), EC 1.3.1.9, 2.3.1.86
   H(+) + NADH(2-) + trans-Tetradec-2-enoyl-[acp] ⇌ myristoyl-[acyl-carrier protein] + NAD(+)  (intracellular)
   Genes: cg0957 or cg2743
   KEGG R04966

41. R07765, EC 1.3.1.93
   H(+) + NADH(2-) + (2E)-Octadecenoyl-[acp] ⇌ Octadecanoyl-[acyl-carrier protein] + NAD(+)  (intracellular)
   Genes: cg0957 or cg2743
   KEGG R07765

42. R08163, EC 3.1.2.14
   stearate + holo-[acyl-carrier protein] ⇌ Octadecanoyl-[acyl-carrier protein] + H2O  (intracellular)
   Genes: cg0957 or cg2743
   KEGG R08163

43. Acetyl-CoA:carbon-dioxide ligase (ADP-forming), EC 6.4.1.2
   H(+) + malonyl-CoA(5-) + ADP + phosphate ⇌ acetyl-CoA(4-) + ATP + bicarbonate  (intracellular)
   Genes: cg0951 or cg0802
   KEGG R00742

44. Palmitate:CoA ligase (AMP-forming), EC 6.2.1.12, 6.2.1.3
   diphosphate(3-) + AMP + palmitoyl-CoA ⇌ palmitate + CoA + ATP  (intracellular)
   Genes: cg0480 or cg2521 or MetaCyc_GJDM_113_MONOMER or MetaCyc_GJDM_1184_MONOMER or MetaCyc_GJDM_2854_MONOMER
   KEGG R01280